A KEGG organism pathway
Organism: Citrobacter sp. TBCP-5362 (Prokaryotes > Bacteria > Enterobacteria > Citrobacter)
Derived from the reference map by orthology, which does not show that the pathway is active here.
Only part of this genome's gene assignments is listed here.

Reactions
- L-Leucine <=> 4-Methyl-2-oxopentanoate. L-Leucine + 2-Oxoglutarate <=> 4-Methyl-2-oxopentanoate + L-Glutamate (R01090, EC 2.6.1.42). Catalysed by branched-chain amino acid aminotransferase: ilvE (FD428_21420).
- Enzyme N6-(dihydrolipoyl)lysine => Enzyme N6-(lipoyl)lysine. Enzyme N6-(dihydrolipoyl)lysine + NAD+ <=> Enzyme N6-(lipoyl)lysine + NADH + H+ (R07618, EC 1.8.1.4). Catalysed by dihydrolipoyl dehydrogenase: lpdA (FD428_17665).
- 2-Methylbut-2-enoyl-CoA => (2S,3S)-3-Hydroxy-2-methylbutanoyl-CoA. (2S,3S)-3-Hydroxy-2-methylbutanoyl-CoA <=> 2-Methylbut-2-enoyl-CoA + H2O (R04204, EC 4.2.1.17). Catalysed by 3-hydroxyacyl-CoA dehydrogenase / enoyl-CoA hydratase / 3-hydroxybutyryl-CoA epimerase: fadJ (FD428_06770); 3-hydroxyacyl-CoA dehydrogenase / enoyl-CoA hydratase / 3-hydroxybutyryl-CoA epimerase / enoyl-CoA isomerase: fadB (FD428_21070).
- (2S,3S)-3-Hydroxy-2-methylbutanoyl-CoA <=> 2-Methylacetoacetyl-CoA. (2S,3S)-3-Hydroxy-2-methylbutanoyl-CoA + NAD+ <=> 2-Methylacetoacetyl-CoA + NADH + H+ (R04203, EC 1.1.1.35). Catalysed by 3-hydroxyacyl-CoA dehydrogenase / enoyl-CoA hydratase / 3-hydroxybutyryl-CoA epimerase: fadJ; 3-hydroxyacyl-CoA dehydrogenase / enoyl-CoA hydratase / 3-hydroxybutyryl-CoA epimerase / enoyl-CoA isomerase: fadB.
- 2-Methylacetoacetyl-CoA => Propanoyl-CoA + Acetyl-CoA. Propanoyl-CoA + Acetyl-CoA <=> CoA + 2-Methylacetoacetyl-CoA (R00927, EC 2.3.1.16). Catalysed by acetyl-CoA acyltransferase: fadI (FD428_06765), fadA (FD428_21075).
- Acetyl-CoA <=> Acetoacetyl-CoA. 2 Acetyl-CoA <=> CoA + Acetoacetyl-CoA (R00238, EC 2.3.1.16, 2.3.1.9). Catalysed by acetyl-CoA C-acetyltransferase: FD428_04160; acetyl-CoA acyltransferase: fadI, fadA.
- 2-Methylprop-2-enoyl-CoA => (S)-3-Hydroxyisobutyryl-CoA. 2-Methylprop-2-enoyl-CoA + H2O <=> (S)-3-Hydroxyisobutyryl-CoA (R04224, EC 4.2.1.17). Catalysed by 3-hydroxyacyl-CoA dehydrogenase / enoyl-CoA hydratase / 3-hydroxybutyryl-CoA epimerase: fadJ; 3-hydroxyacyl-CoA dehydrogenase / enoyl-CoA hydratase / 3-hydroxybutyryl-CoA epimerase / enoyl-CoA isomerase: fadB.
- 3-Methylcrotonyl-CoA <=> 3-Hydroxyisovaleryl-CoA. 3-Hydroxyisovaleryl-CoA <=> 3-Methylcrotonyl-CoA + H2O (R04137, EC 4.2.1.17). Catalysed by 3-hydroxyacyl-CoA dehydrogenase / enoyl-CoA hydratase / 3-hydroxybutyryl-CoA epimerase: fadJ; 3-hydroxyacyl-CoA dehydrogenase / enoyl-CoA hydratase / 3-hydroxybutyryl-CoA epimerase / enoyl-CoA isomerase: fadB.
- L-Valine <=> 3-Methyl-2-oxobutanoic acid. L-Valine + 2-Oxoglutarate <=> 3-Methyl-2-oxobutanoic acid + L-Glutamate (R01214, EC 2.6.1.42). Catalysed by branched-chain amino acid aminotransferase: ilvE.
- L-Isoleucine <=> (S)-3-Methyl-2-oxopentanoic acid. L-Isoleucine + 2-Oxoglutarate <=> (S)-3-Methyl-2-oxopentanoic acid + L-Glutamate (R02199, EC 2.6.1.42). Catalysed by branched-chain amino acid aminotransferase: ilvE.
- L-3-Aminoisobutanoate <=> (S)-Methylmalonate semialdehyde. L-3-Aminoisobutanoate + 2-Oxoglutarate <=> (S)-Methylmalonate semialdehyde + L-Glutamate (R04188, EC 2.6.1.22). Catalysed by 4-aminobutyrate aminotransferase / (S)-3-amino-2-methylpropionate transaminase / 5-aminovalerate transaminase: gabT (FD428_05085).

Name of this pathway: Valine, leucine and isoleucine degradation - Citrobacter sp. TBCP-5362
KEGG pathway ciq00280
Class: Metabolism > Amino acid metabolism
